Path2Models BMID000000141875: Bisphenol degradation
Organism: Pseudomonas putida (strain KT2440)
6 reactions and 3 genes.
The model assigns no subsystems; reactions are grouped by the KEGG pathway of their KEGG reaction, so a group may be only a fragment of its pathway. Arrows are two-way because the pipeline did not curate directions.

1. R09102, EC 1.14.-.-
   Bis(4-hydroxyphenyl)methane <=> Bis(4-hydroxyphenyl)methanol  (intracellular)
   Genes: PP_1955

2. R09104, EC 1.14.-.-
   4,4'-Dihydroxybenzophenone <=> 4-Hydroxyphenyl-4-hydroxybenzoate  (intracellular)
   Genes: PP_1955

3. R09105, EC 3.1.1.-
   H(+) + 4-hydroxybenzoate + hydroquinone <=> 4-Hydroxyphenyl-4-hydroxybenzoate + H2O  (intracellular)
   Genes: PP_3812

4. R06883, EC 1.14.-.-
   H2O + 1,2-bis(4-hydroxyphenyl)propan-2-ol + NAD(+) <=> H(+) + NADH(2-) + bisphenol A + dioxygen  (intracellular)
   Genes: PP_1955

5. R06888, EC 1.14.-.-
   H2O + 2,3-Bis(4-hydroxyphenyl)-1,2-propanediol + NAD(+) <=> H(+) + NADH(2-) + 2,2-bis(4-hydroxyphenyl)-1-propanol + dioxygen  (intracellular)
   Genes: PP_1955

6. R06891, EC 1.1.1.-
   H(+) + NADH(2-) + 4'-hydroxyacetophenone <=> 4-(1-hydroxyethyl)phenol + NAD(+)  (intracellular)
   Genes: PP_2650

Genes: PP_1955, PP_3812, PP_2650